Phospholipid Biosynthesis CL(19:0cycw7/16:0/17:0cycw7/16:0) (SMP0650213)

Organism: Pseudomonas aeruginosa
Category: Metabolite Pathway / Metabolic
Propagated by homology from SMP0001347

Summary:
Phospholipids are membrane components in E. coli. The major phospholipids of E. coli are phosphatidylethanolamine, phosphatidylglycerol, and cardiolipin. All phospholipids contain sn-glycerol-3-phosphate esterified with fatty acids at the sn-1 and sn-2 positions. The reaction starts from a glycerone phosphate (dihydroxyacetone phosphate) produced in glycolysis. The glycerone phosphate is transformed into an sn-glycerol 3-phosphate (glycerol 3 phosphate) by NADPH-driven glycerol-3-phosphate dehydrogenase. sn-Glycerol 3-phosphate is transformed to a 1-acyl-sn-glycerol 3-phosphate (lysophosphatidic acid). This can be achieved by an sn-glycerol-3-phosphate acyltransferase that interacts either with a long-chain acyl-CoA or with an acyl-[acp]. The 1-acyl-sn-glycerol 3-phosphate is transformed into a 1,2-diacyl-sn-glycerol 3-phosphate (phosphatidic acid) through a 1-acylglycerol-3-phosphate O-acyltransferase. This compound is then converted into a CPD-diacylglycerol through a CTP phosphatidate cytididyltransferase. CPD-diacylglycerol can be transformed either into an L-1-phosphatidylserine or an L-1-phosphatidylglycerol-phosphate through a phosphatidylserine synthase or a phosphatidylglycerophosphate synthase, respectively. The L-1-phosphatidylserine transforms into L-1-phosphatidylethanolamine through a phosphatidylserine decarboxylase. On the other hand, L-1-phosphatidylglycerol-phosphate gets transformed into an L-1-phosphatidyl-glycerol through a phosphatidylglycerophosphatase. These 2 products combine to produce a cardiolipin and an ethanolamine. The L-1 phosphatidyl-glycerol can also interact with cardiolipin synthase resulting in a glycerol and a cardiolipin.